One subsystem of AGORA 1.03 Varibaculum cambriense DSM 15806, a genome-scale metabolic model of Varibaculum cambriense DSM 15806: 14 reactions and 20 genes.

reaction | equation | compartment | EC | gene rule | PMID
aldehyde dehydrogenase (aminoacetaldehyde, nad[c]) | Aminoacetaldehyde + H2O + NAD+ <-> Glycine + 2 H+ + NADH | cytosol | - | g.207318.CDS.161 | -
acetate kinase | acetate + ATP <-> Acetyl phosphate + ADP | cytosol | 2.7.2.1, 2.7.2.15 | g.207318.CDS.1451 | -
phosphotransacetylase | Acetyl-CoA + phosphate <-> Acetyl phosphate + CoA | cytosol | 2.3.1.8 | g.207318.CDS.1497 | -
2-Oxogluterate synthase | CO2 + NADH + Succinyl-CoA -> 2-Oxoglutarate + CoA + NAD+ | cytosol | - | g.207318.CDS.1030 or g.207318.CDS.1030 | -
alcohol dehydrogenase (glycerol) | D-Glyceraldehyde + H+ + NADH <-> Glycerol + NAD+ | cytosol | 1.1.1.21, 1.1.1.72 | g.207318.CDS.1411 or g.207318.CDS.338 or g.207318.CDS.1188 | -
Dihydroxyacetone phosphotransferase | glycerone + Phosphoenolpyruvate -> Dihydroxyacetone phosphate + pyruvate | cytosol | 2.7.1.121 | g.207318.CDS.769 or g.207318.CDS.769 or g.207318.CDS.25 or g.207318.CDS.769 or g.207318.CDS.39 | -
L-Lactate dehydrogenase, reversible | 2 Ferricytochrome c + (S)-lactate <-> 2 Ferrocytochrome C + 2 H+ + pyruvate | cytosol | - | g.207318.CDS.583 | -
pyruvate formate lyase | CoA + pyruvate -> Acetyl-CoA + Formate | cytosol | 2.3.1.54 | (g.207318.CDS.1058 or g.207318.CDS.1673) or g.207318.CDS.997 | -
acetaldehyde dehydrogenase (acetylating) | acetaldehyde + CoA + NAD+ <-> Acetyl-CoA + H+ + NADH | cytosol | 1.2.1.10 | g.207318.CDS.1188 | -
Pyruvate-flavodoxin oxidoreductase (EC 1.2.7.-) | Acetyl-CoA + CO2 + Reduced ferredoxin <-> CoA + Oxidized ferredoxin + H+ + pyruvate | cytosol | - | g.207318.CDS.811 or g.207318.CDS.425 or g.207318.CDS.575 | -
Hydroxyacylglutathione Hydrolase | H2O + (R)-S-lactoylglutathionate(1-) -> Reduced glutathione + H+ + (R)-lactate | cytosol | 3.1.2.6 | g.207318.CDS.1416 | -
S lactate acetaldehyde lyase formate forming, irreversible | (S)-lactate -> acetaldehyde + Formate | cytosol | - | g.207318.CDS.1097 or g.207318.CDS.666 | -
L-Lactate dehydrogenase (ubiquinone) | (S)-lactate + Ubiquinone-8 -> pyruvate + Ubiquinol-8 | cytosol | 1.1.2.3 | g.207318.CDS.583 | -
L-Lactate dehydrogenase (menaquinone) | (S)-lactate + Menaquinone 8 -> Menaquinol 8 + pyruvate | cytosol | 1.1.2.3 | g.207318.CDS.583 | -

Genes: g.207318.CDS.161, g.207318.CDS.1188, g.207318.CDS.1451, g.207318.CDS.1030, g.207318.CDS.1411, g.207318.CDS.338, g.207318.CDS.769, g.207318.CDS.25, g.207318.CDS.39, g.207318.CDS.1416, g.207318.CDS.1097, g.207318.CDS.666, g.207318.CDS.583, g.207318.CDS.1058, g.207318.CDS.1673, g.207318.CDS.997, g.207318.CDS.811, g.207318.CDS.425, g.207318.CDS.575, g.207318.CDS.1497

Subsystem: Pyruvate metabolism